SRR9220396.asm1 (Gibbons-Lab/2021_microbiome_course_data): Transport, extracellular
Organism: an organism or community that the file does not name
53 reactions and 55 genes.
The model file names no subsystems; reactions are grouped by the subsystem or pathway that their identifiers have in BiGG, VMH, KEGG or MetaCyc, so a group may be only a fragment of its pathway.

1. L arabinitol transport via passive diffusion
   L Arabinitol [extracellular space] <-> L Arabinitol [cytosol]

2. 4 aminobutyrate reversible transport in via proton symport
   4-Aminobutanoate [extracellular space] + H+ [extracellular space] -> 4-Aminobutanoate [cytosol] + H+ [cytosol]
   Genes: k141_20_46

3. Acetaldehyde reversible transport
   Acetaldehyde [extracellular space] <-> Acetaldehyde [cytosol]
   Genes: none (spontaneous)

4. N-acetyl-D-mannosamine transport via PTS
   N-Acetyl-D-mannosamine [extracellular space] + Phosphoenolpyruvate [cytosol] -> N-Acetyl-D-mannosamine 6-phosphate [cytosol] + Pyruvate [cytosol]
   Genes: k141_20_5 or (k141_108_53 and k141_108_54)

5. N-acetylneuraminate proton symport
   N-Acetylneuraminate [extracellular space] + H+ [extracellular space] -> N-Acetylneuraminate [cytosol] + H+ [cytosol]
   Genes: k141_25_128

6. L alanine reversible transport via proton symport
   L-Alanine [extracellular space] + H+ [extracellular space] -> L-Alanine [cytosol] + H+ [cytosol]
   Genes: k141_55_19

7. Alanine-Sodium symporter
   L-Alanine [extracellular space] + Sodium [extracellular space] -> L-Alanine [cytosol] + Sodium [cytosol]
   Genes: k141_174_7 or k141_55_19

8. L arganine reversible transport via proton symport
   L-Arginine [extracellular space] + H+ [extracellular space] -> L-Arginine [cytosol] + H+ [cytosol]
   Genes: k141_174_7

9. ARGtiDF
   L-Arginine [extracellular space] <-> L-Arginine [cytosol]
   Genes: k141_174_7

10. Benzoate transport (diffusion)
   Benzoate [extracellular space] <-> Benzoate [cytosol]
   Genes: none (spontaneous)

11. CAATPS
   ATP [cytosol] + 2 Calcium [cytosol] + H2O [cytosol] -> ADP [cytosol] + 2 Calcium [extracellular space] + H+ [extracellular space] + Phosphate [cytosol]
   Genes: k141_25_102

12. Citrate reversible transport via symport
   Citrate [extracellular space] + H+ [extracellular space] -> Citrate [cytosol] + H+ [cytosol]
   Genes: k141_203_79 or k141_36_36

13. Citrate transport via sodium symport
   Citrate [extracellular space] + Sodium [extracellular space] -> Citrate [cytosol] + Sodium [cytosol]
   Genes: k141_203_79

14. CO2 transporter via diffusion
   CO2 [extracellular space] <-> CO2 [cytosol]
   Genes: k141_169_82 (can also be spontaneous)

15. L cysteine reversible transport via proton symport
   L-Cysteine [extracellular space] + H+ [extracellular space] -> L-Cysteine [cytosol] + H+ [cytosol]
   Genes: k141_112_35

16. Cytidine transport in via sodium symport
   Cytidine [extracellular space] + Sodium [extracellular space] -> Cytidine [cytosol] + Sodium [cytosol]
   Genes: k141_126_54

17. Deoxyadenosine transport in via proton symport
   Deoxyadenosine [extracellular space] + H+ [extracellular space] -> Deoxyadenosine [cytosol] + H+ [cytosol]
   Genes: k141_126_54

18. Deoxycytidine transport in via proton symport
   Deoxycytidine [extracellular space] + H+ [extracellular space] -> Deoxycytidine [cytosol] + H+ [cytosol]
   Genes: k141_126_54

19. Deoxyguanosine transport in via proton symport
   Deoxyguanosine [extracellular space] + H+ [extracellular space] -> Deoxyguanosine [cytosol] + H+ [cytosol]
   Genes: k141_126_54

20. Deoxyinosine transport in via proton symport
   Deoxyinosine [extracellular space] + H+ [extracellular space] -> Deoxyinosine [cytosol] + H+ [cytosol]
   Genes: k141_126_54

21. Deoxyribose transport via ABC system
   ATP [cytosol] + Deoxyribose [extracellular space] + H2O [cytosol] -> ADP [cytosol] + Deoxyribose [cytosol] + H+ [cytosol] + Phosphate [cytosol]
   Genes: k141_168_18 or (k141_12_19 and k141_168_18 and k141_25_129)

22. Deoxyuridine transport in via proton symport
   Deoxyuridine [extracellular space] + H+ [extracellular space] -> Deoxyuridine [cytosol] + H+ [cytosol]
   Genes: k141_126_54

23. Ethanolamine transport via diffusion  extracellular
   Ethanolamine [extracellular space] <-> Ethanolamine [cytosol]

24. Iron  II  transport
   Fe2+ [extracellular space] -> Fe2+ [cytosol]
   Genes: k141_140_41 or k141_167_21 or k141_169_67 or k141_169_72 or k141_169_73 or k141_189_22

25. Formate transport via diffusion
   Formate [cytosol] -> Formate [extracellular space]
   Genes: k141_87_70

26. Fructose transport via PEP:Pyr PTS (f6p generating)
   D-Fructose [extracellular space] + Phosphoenolpyruvate [cytosol] -> D-Fructose 6-phosphate [cytosol] + Pyruvate [cytosol]
   Genes: k141_214_15 or (k141_140_25 and k141_214_15) or (k141_167_8 and k141_167_9) or (k141_21_4 and k141_21_5) or (k141_140_25 and k141_140_27 and k141_213_9) or (k141_147_8 and k141_213_10 and k141_213_9) or (k141_213_10 and k141_213_8 and k141_213_9) or (k141_140_24 and k141_147_7 and k141_213_10 and k141_213_9)

27. Glyceraldehyde facilitated diffusion
   D-Glyceraldehyde [extracellular space] <-> D-Glyceraldehyde [cytosol]
   Genes: k141_169_82 or k141_177_4

28. Glycerol transport via channel
   Glycerol [cytosol] <-> Glycerol [extracellular space]
   Genes: k141_169_82 or k141_177_4 or k141_87_61

29. Glycine reversible transport via proton symport
   Glycine [extracellular space] + H+ [extracellular space] -> Glycine [cytosol] + H+ [cytosol]
   Genes: k141_55_19 or k141_5_16

30. Guanine reversible transport via proton symport
   Guanine [extracellular space] + H+ [extracellular space] -> Guanine [cytosol] + H+ [cytosol]
   Genes: k141_164_11 or k141_58_6

31. H2O transport via diffusion
   H2O [extracellular space] <-> H2O [cytosol]
   Genes: k141_169_82 or k141_177_4 (can also be spontaneous)

32. Hypoxanthine reversible transport via proton symport
   H+ [extracellular space] + Hypoxanthine [extracellular space] -> H+ [cytosol] + Hypoxanthine [cytosol]
   Genes: k141_164_11 or k141_58_6

33. Potassium reversible transport  via proton symport
   H+ [extracellular space] + Potassium [extracellular space] -> H+ [cytosol] + Potassium [cytosol]
   Genes: k141_203_44 or (k141_168_34 and k141_92_6) or (k141_203_44 and k141_92_6)

34. LYStiDF
   L-Lysine [extracellular space] <-> L-Lysine [cytosol]
   Genes: k141_174_7

35. Maltotetraose transport via ABC system, EC 3.6.3
   ATP [cytosol] + H2O [cytosol] + Maltotetraose [extracellular space] -> ADP [cytosol] + H+ [cytosol] + Maltotetraose [cytosol] + Phosphate [cytosol]
   Genes: k141_25_20

36. Maltose transport in via proton symport
   H+ [extracellular space] + Maltose [extracellular space] -> H+ [cytosol] + Maltose [cytosol]
   Genes: k141_25_128

37. D mannose transport in via proton symport
   H+ [extracellular space] + D-Mannose [extracellular space] -> H+ [cytosol] + D-Mannose [cytosol]
   Genes: k141_25_128

38. Sodium proton antiporter  HNA is 11
   H+ [extracellular space] + Sodium [cytosol] -> H+ [cytosol] + Sodium [extracellular space]
   Genes: k141_126_26 or k141_20_45 or k141_25_66

39. Ammonia reversible transport
   Ammonium [extracellular space] <-> Ammonium [cytosol]
   Genes: k141_177_4

40. NO transport (diffusion)
   Nitric oxide [extracellular space] <-> Nitric oxide [cytosol]

41. Phenylacetaldehyde transport  extracellular
   Phenylacetaldehyde [cytosol] <-> Phenylacetaldehyde [extracellular space]

42. Heme transport
   Protoheme [extracellular space] <-> Protoheme [cytosol]
   Genes: k141_126_24

43. L proline reversible transport via proton symport
   H+ [extracellular space] + L-Proline [extracellular space] -> H+ [cytosol] + L-Proline [cytosol]
   Genes: k141_55_19

44. Spermidine transport in via proton antiport
   H+ [extracellular space] + Spermidine [cytosol] -> H+ [cytosol] + Spermidine [extracellular space]
   Genes: k141_23_16

45. Succinate transport via proton symport
   H+ [extracellular space] + Succinate [extracellular space] -> H+ [cytosol] + Succinate [cytosol]
   Genes: k141_112_35

46. Sucrose transport in via proton symport
   H+ [extracellular space] + Sucrose [extracellular space] -> H+ [cytosol] + Sucrose [cytosol]
   Genes: k141_25_128

47. Thymidine transport in via sodium symport
   Sodium [extracellular space] + Thymidine [extracellular space] -> Sodium [cytosol] + Thymidine [cytosol]
   Genes: k141_126_54

48. Uracil transport via facilated diffusion
   Uracil [extracellular space] <-> Uracil [cytosol]
   Genes: k141_189_12

49. Urea transport via facilitate diffusion
   Urea [extracellular space] <-> Urea [cytosol]
   Genes: k141_169_82 or k141_177_4

50. Uridine transport in via proton symport
   H+ [extracellular space] + Uridine [extracellular space] -> H+ [cytosol] + Uridine [cytosol]
   Genes: k141_126_54

51. D xylose reversible transport
   D-Xylose [extracellular space] <-> D-Xylose [cytosol]
   Genes: k141_135_52 and k141_135_53 and k141_135_54 and k141_140_25

52. Ornithine transport via diffusion
   Ornithine [extracellular space] <-> Ornithine [cytosol]
   Genes: k141_174_7

53. Putrescine/ornithine antiporter
   Ornithine [cytosol] + Putrescine [extracellular space] <-> Ornithine [extracellular space] + Putrescine [cytosol]
   Genes: k141_189_32